A KEGG organism pathway
Organism: Alteromonas macleodii ATCC 27126 (Prokaryotes > Bacteria > other Gammaproteobacteria > Alteromonas)
The steps and any description are KEGG's general ones. This genome's genes are matched to them by orthology.

Reaction sequence 1:
Step 1: L-Serine <=> O-Acetyl-L-serine. L-Serine + Acetyl-CoA <=> O-Acetyl-L-serine + CoA (R00586, EC 2.3.1.30). Catalysed by serine O-acetyltransferase: MASE_00730, MASE_07460, MASE_12910.
Step 2: O-Acetyl-L-serine + Hydrogen sulfide => L-Cysteine. O-Acetyl-L-serine + Hydrogen sulfide <=> L-Cysteine + Acetate (R00897, EC 2.5.1.47). Catalysed by cysteine synthase: MASE_10335, MASE_05395.

Reaction sequence 2 (genes listed for only part of it):
Step 1: L-Aspartate => 4-Phospho-L-aspartate. ATP + L-Aspartate <=> ADP + 4-Phospho-L-aspartate (R00480, EC 2.7.2.4). Catalysed by aspartate kinase: MASE_03150; bifunctional aspartokinase / homoserine dehydrogenase 1: thrA (MASE_14545).
Step 2: 4-Phospho-L-aspartate => L-Aspartate 4-semialdehyde. L-Aspartate 4-semialdehyde + Orthophosphate + NADP+ <=> 4-Phospho-L-aspartate + NADPH + H+ (R02291, EC 1.2.1.11). Catalysed by aspartate-semialdehyde dehydrogenase: MASE_06140, MASE_11685.
Step 3: L-Aspartate 4-semialdehyde <=> L-Homoserine. L-Homoserine + NAD+ <=> L-Aspartate 4-semialdehyde + NADH + H+ (R01773, EC 1.1.1.3). Catalysed by bifunctional aspartokinase / homoserine dehydrogenase 1: thrA. Alternatively: L-Homoserine + NADP+ <=> L-Aspartate 4-semialdehyde + NADPH + H+ (R01775, EC 1.1.1.3). Catalysed by bifunctional aspartokinase / homoserine dehydrogenase 1: thrA.
Step 4: L-Homoserine <=> O-Succinyl-L-homoserine. Succinyl-CoA + L-Homoserine <=> CoA + O-Succinyl-L-homoserine (R01777, EC 2.3.1.46). Catalysed by homoserine O-acetyltransferase/O-succinyltransferase: MASE_06590; homoserine O-succinyltransferase/O-acetyltransferase: MASE_04985.
Step 5: O-Succinyl-L-homoserine => L-Cystathionine. Reaction R03260. No gene is listed for this step.
Step 6: From the product of step 3: L-Homoserine => O-Phospho-L-homoserine. ATP + L-Homoserine <=> ADP + O-Phospho-L-homoserine (R01771, EC 2.7.1.39). Catalysed by homoserine kinase: MASE_14540.
Step 7: O-Phospho-L-homoserine => L-Cystathionine. Reaction R13363. No gene is listed for this step.
Step 8: L-Cystathionine => L-Homocysteine. L-Cystathionine + H2O <=> L-Homocysteine + Ammonia + Pyruvate (R01286, EC 4.4.1.13). Catalysed by cysteine-S-conjugate beta-lyase: MASE_09945, MASE_15035.
Step 9: L-Homocysteine => L-Methionine. 5-Methyltetrahydrofolate + L-Homocysteine <=> Tetrahydrofolate + L-Methionine (R00946, EC 2.1.1.13). Catalysed by 5-methyltetrahydrofolate--homocysteine methyltransferase: metH (MASE_04995). Alternatively: 5-Methyltetrahydropteroyltri-L-glutamate + L-Homocysteine <=> Tetrahydropteroyltri-L-glutamate + L-Methionine (R04405, EC 2.1.1.14). Catalysed by 5-methyltetrahydropteroyltriglutamate--homocysteine methyltransferase: MASE_10875.

Reaction sequence 3 (genes listed for only part of it):
Step 1: L-Methionine => S-Adenosyl-L-methionine. Orthophosphate + Diphosphate + S-Adenosyl-L-methionine <=> ATP + L-Methionine + H2O (R00177, EC 2.5.1.6). Catalysed by S-adenosylmethionine synthetase: MASE_03565.
Step 2: S-Adenosyl-L-methionine => S-Adenosyl-L-homocysteine. Reaction R04858. No gene is listed for this step.
Step 3: S-Adenosyl-L-homocysteine => L-Homocysteine. S-Adenosyl-L-homocysteine + H2O <=> Adenosine + L-Homocysteine (R00192, EC 3.13.2.1). Catalysed by adenosylhomocysteinase: MASE_15440.
Step 4: L-Serine + L-Homocysteine => L-Cystathionine. Reaction R01290. No gene is listed for this step.

Further reactions:
  5'-Methylthioadenosine => 5-Methylthio-D-ribose. 5'-Methylthioadenosine + H2O <=> Adenine + 5-Methylthio-D-ribose (R01401, EC 3.2.2.9). Catalysed by adenosylhomocysteine nucleosidase: MASE_11205, MASE_14850.
  5'-Methylthioadenosine => S-Methyl-5-thio-D-ribose 1-phosphate. 5'-Methylthioadenosine + Orthophosphate <=> Adenine + S-Methyl-5-thio-D-ribose 1-phosphate (R01402, EC 2.4.2.28). Catalysed by purine-nucleoside/S-methyl-5'-thioadenosine phosphorylase / adenosine deaminase: MASE_12305.
  S-Adenosyl-L-homocysteine => S-Ribosyl-L-homocysteine. S-Adenosyl-L-homocysteine + H2O <=> S-Ribosyl-L-homocysteine + Adenine (R00194, EC 3.2.2.9). Catalysed by adenosylhomocysteine nucleosidase: MASE_11205, MASE_14850.
  Methanethiol => L-Methionine. O-Acetyl-L-homoserine + Methanethiol <=> L-Methionine + Acetate (R00651, EC 2.5.1.49). Catalysed by O-acetylhomoserine (thiol)-lyase: MASE_10475, MASE_14945.
  L-Homoserine => O-Acetyl-L-homoserine. Acetyl-CoA + L-Homoserine <=> CoA + O-Acetyl-L-homoserine (R01776, EC 2.3.1.31). Catalysed by homoserine O-acetyltransferase/O-succinyltransferase: MASE_06590; homoserine O-succinyltransferase/O-acetyltransferase: MASE_04985.
  O-Acetyl-L-homoserine => L-Homocysteine. O-Acetyl-L-homoserine + Hydrogen sulfide <=> L-Homocysteine + Acetate (R01287, EC 2.5.1.49). Catalysed by O-acetylhomoserine (thiol)-lyase: MASE_10475, MASE_14945.
  O-Acetyl-L-homoserine => L-Homocysteine. O-Acetyl-L-homoserine + Thiosulfate + Thioredoxin + H+ <=> L-Homocysteine + Sulfite + Thioredoxin disulfide + Acetate (R02026). Catalysed by O-acetylhomoserine (thiol)-lyase: MASE_10475, MASE_14945.
  2-Oxobutanoate <=> (S)-2-Aminobutanoate. (S)-2-Aminobutanoate + 2-Oxoglutarate <=> 2-Oxobutanoate + L-Glutamate (R10991, EC 2.6.1.42). Catalysed by branched-chain amino acid aminotransferase: MASE_01365.
  (S)-2-Aminobutanoate => gamma-L-Glutamyl-L-2-aminobutyrate. ATP + L-Glutamate + (S)-2-Aminobutanoate <=> ADP + Orthophosphate + gamma-L-Glutamyl-L-2-aminobutyrate (R10993, EC 6.3.2.2). Catalysed by glutamate---cysteine ligase: MASE_05490.
  L-Cysteine <=> Pyruvate. L-Cysteine + H2O <=> Hydrogen sulfide + Pyruvate + Ammonia (R00782, EC 4.4.1.13, 4.4.1.28). Catalysed by cysteine-S-conjugate beta-lyase: MASE_09945, MASE_15035; L-cysteine desulfidase: MASE_05395.
  3-Sulfino-L-alanine => 3-Sulfinylpyruvate. 3-Sulfino-L-alanine + 2-Oxoglutarate <=> 3-Sulfinylpyruvate + L-Glutamate (R02619, EC 2.6.1.1). Catalysed by aspartate aminotransferase: MASE_10490.
  Mercaptopyruvate => Pyruvate. Mercaptopyruvate + Thioredoxin <=> Hydrogen sulfide + Pyruvate + Thioredoxin disulfide (R03105, EC 2.8.1.2). Catalysed by thiosulfate/3-mercaptopyruvate sulfurtransferase: MASE_09910.
  L-Cysteine <=> Mercaptopyruvate. L-Cysteine + 2-Oxoglutarate <=> Mercaptopyruvate + Glutamate (R00896, EC 2.6.1.1). Catalysed by aspartate aminotransferase: MASE_10490.
  L-Cysteate <=> 3-Sulfopyruvate. L-Cysteate + 2-Oxoglutarate <=> 3-Sulfopyruvate + L-Glutamate (R02433, EC 2.6.1.1). Catalysed by aspartate aminotransferase: MASE_10490.
  L-Cysteine <=> D-Cysteine (R00903, EC 5.1.1.10). Catalysed by amino-acid racemase: MASE_19270.
  L-Cystine => Thiocysteine. L-Cystine + H2O <=> Pyruvate + Ammonia + Thiocysteine (R02408, EC 4.4.1.13). Catalysed by cysteine-S-conjugate beta-lyase: MASE_09945, MASE_15035.
  L-Serine => Dehydroalanine. L-Serine <=> Dehydroalanine + H2O (R00590, EC 4.3.1.17). Catalysed by L-serine dehydratase: MASE_09500.
  O-Phospho-L-serine <=> 3-Phosphonooxypyruvate. O-Phospho-L-serine + 2-Oxoglutarate <=> 3-Phosphonooxypyruvate + L-Glutamate (R04173, EC 2.6.1.52). Catalysed by phosphoserine aminotransferase: MASE_10110.
  3-Phosphonooxypyruvate <=> 3-Phospho-D-glycerate. 3-Phospho-D-glycerate + NAD+ <=> 3-Phosphonooxypyruvate + NADH + H+ (R01513, EC 1.1.1.95). Catalysed by D-3-phosphoglycerate dehydrogenase / 2-oxoglutarate reductase: MASE_13965.
  O-Phospho-L-serine => L-Cysteine. O-Phospho-L-serine + Hydrogen sulfide <=> L-Cysteine + Orthophosphate (R07274, EC 2.5.1.47). Catalysed by cysteine synthase: MASE_10335, MASE_05395.
  L-Methionine S-oxide => L-Methionine. L-Methionine + Thioredoxin disulfide + H2O <=> L-Methionine S-oxide + Thioredoxin (R02025, EC 1.8.4.14). Catalysed by L-methionine (R)-S-oxide reductase: MASE_09575.
  (2R)-3-Sulfolactate <=> 3-Sulfopyruvate. (2R)-3-Sulfolactate + NAD+ <=> 3-Sulfopyruvate + NADH + H+ (R07136, EC 1.1.1.37). Catalysed by malate dehydrogenase: MASE_16250.

Compounds on the reference map, across all species:
S-Adenosyl-L-methionine; S-Adenosyl-L-homocysteine; Pyruvate; L-Alanine; L-Aspartate; Glutathione; Sulfate; L-Serine; L-Methionine; Sulfite; L-Cysteine; 2-Oxobutanoate; L-Homocysteine; 5'-Methylthioadenosine; 3-Phospho-D-glycerate; L-Homoserine; Hydrogen sulfide; Methanethiol; L-Aspartate 4-semialdehyde; L-Cystine; L-Cysteate; 3-Sulfino-L-alanine; D-Cysteine; Mercaptopyruvate; O-Acetyl-L-serine; O-Phospho-L-serine; O-Acetyl-L-homoserine; O-Succinyl-L-homoserine; S-Adenosylmethioninamine; 4-Methylthio-2-oxobutanoic acid; 1-Aminocyclopropane-1-carboxylate; L-Homocystine; Thiocysteine; Dehydroalanine; L-Cystathionine; (S)-2-Aminobutanoate; L-Methionine S-oxide; 4-Phospho-L-aspartate; 5-Methylthio-D-ribose; N-Formylmethionine; 3-Phosphonooxypyruvate; S-Inosyl-L-homocysteine; S-Ribosyl-L-homocysteine; S-Methyl-5-thio-D-ribose 1-phosphate; S-Methyl-5-thio-D-ribulose 1-phosphate; Nicotianamine; Aminoacyl-L-methionine; S-Glutathionyl-L-cysteine; 3-Sulfinylpyruvate; 3-Sulfopyruvate; 3-Mercaptolactate; S-Sulfo-L-cysteine; Ethylene; 3-(Methylthio)propanoate; Sulfur dioxide; 1-Deoxy-D-xylulose 5-phosphate; HSO3-; (S)-3-Sulfolactate; (2R)-3-Sulfolactate; 1,2-Dihydroxy-5-(methylthio)pent-1-en-3-one; 2,3-Diketo-5-methylthiopentyl-1-phosphate; 2-Hydroxy-3-keto-5-methylthiopentenyl-1-phosphate; N-Acyl-L-homoserine lactone; 5'-S-Methyl-5'-thioinosine; gamma-L-Glutamyl-L-2-aminobutyrate; Ophthalmate; S-Methyl-1-thio-D-xylulose 5-phosphate

This pathway is Cysteine and methionine metabolism - Alteromonas macleodii ATCC 27126.
KEGG pathway amac00270
Class: Metabolism > Amino acid metabolism

Cysteine and methionine are sulfur-containing amino acids. Cysteine is synthesized from serine through different pathways in different organism groups. In bacteria and plants, cysteine is converted from serine (via acetylserine) by transfer of hydrogen sulfide. In animals, methionine-derived homocysteine is used as sulfur source and its condensation product with serine (cystathionine) is converted to cysteine. Cysteine is metabolized to pyruvate in multiple routes. Methionine is an essential amino acid, which animals cannot synthesize. In bacteria and plants, methionine is synthesized from aspartate. S-Adenosylmethionine (SAM), synthesized from methionine and ATP, is a methyl group donor in many important transfer reactions including DNA methylation for regulation of gene expression. SAM may also be used to regenerate methionine in the methionine salvage pathway.

Modules complete in this genome:
  Cysteine biosynthesis, serine => cysteine (M00021)

Related pathways:
  Glycolysis / Gluconeogenesis; Alanine, aspartate and glutamate metabolism; Glycine, serine and threonine metabolism; Valine, leucine and isoleucine biosynthesis; Taurine and hypotaurine metabolism; Glutathione metabolism; Pyruvate metabolism; Propanoate metabolism; Pantothenate and CoA biosynthesis; Terpenoid backbone biosynthesis; Sulfur metabolism
